Path2Models BMID000000142728: Histidine metabolism
Organism: Mycobacterium chubuense (strain NBB4)
11 reactions and 14 genes.
The model assigns no subsystems; reactions are grouped by the KEGG pathway of their KEGG reaction, so a group may be only a fragment of its pathway. Arrows are two-way because the pipeline did not curate directions.

- H2O + N(tele)-methylhistaminium + dioxygen <=> NH4(+) + hydrogen peroxide + 1-methylimidazole-4-acetaldehyde in the intracellular. N-Methylhistamine:oxygen oxidoreductase (deaminating) (copper-containing) (EC 1.4.3.4), encoded by Mycch_1513 or Mycch_4901.
- ATP + 5-phosphoribosyl diphosphate <=> diphosphate(3-) + 1-(5-phospho-D-ribosyl)-ATP in the intracellular. 1-(5-phospho-D-ribosyl)-ATP:diphosphate phospho-alpha-D-ribosyl-transferase (EC 2.4.2.17), encoded by Mycch_3123.
- H(+) + diphosphate(3-) + 1-(5-phosphoribosyl)-5'-AMP <=> 1-(5-phospho-D-ribosyl)-ATP + H2O in the intracellular. Phosphoribosyl-ATP pyrophosphohydrolase (EC 3.6.1.31), encoded by Mycch_3124.
- 3-(imidazol-4-yl)-2-oxopropyl phosphate(2-) + L-glutamate <=> L-histidinol phosphate(1-) + 2-oxoglutarate in the intracellular. 5-Amino-2-oxopentanoate:2-oxoglutarate aminotransferase (EC 2.6.1.9), encoded by Mycch_0981 or Mycch_2527 or Mycch_4959.
- L-histidinol(1+) + phosphate <=> L-histidinol phosphate(1-) + H2O in the intracellular. L-Histidinol-phosphate phosphohydrolase (EC 3.1.3.15), encoded by Mycch_1554.
- 3-(imidazol-4-yl)-2-oxopropyl phosphate(2-) + H2O <=> D-erythro-1-(imidazol-4-yl)glycerol 3-phosphate(2-) in the intracellular. D-erythro-1-(Imidazol-4-yl)glycerol 3-phosphate hydro-lyase (EC 4.2.1.19), encoded by Mycch_2528.
- H(+) + D-erythro-1-(imidazol-4-yl)glycerol 3-phosphate(2-) + 5-amino-1-(5-phospho-D-ribosyl)imidazole-4-carboxamide(2-) + L-glutamate <=> 5-[(5-phospho-1-deoxy-D-ribulos-1-ylimino)methylamino]-1-(5-phospho-D-ribosyl)imidazole-4-carboxamide + L-glutamine zwitterion in the intracellular. R04558 (EC 2.4.2.-, 4.1.3.-), encoded by Mycch_2532 or Mycch_2529.
- 1-(5-phospho-D-ribosyl)-5-[(5-phospho-D-ribosylamino)methylideneamino]imidazole-4-carboxamide(4-) <=> 5-[(5-phospho-1-deoxy-D-ribulos-1-ylimino)methylamino]-1-(5-phospho-D-ribosyl)imidazole-4-carboxamide in the intracellular. N-(5'-Phospho-D-ribosylformimino)-5-amino-1- (5''-phospho-D-ribosyl)-4-imidazolecarboxamide ketol-isomerase (EC 5.3.1.16), encoded by Mycch_2530.
- 1-(5-phospho-D-ribosyl)-5-[(5-phospho-D-ribosylamino)methylideneamino]imidazole-4-carboxamide(4-) <=> 1-(5-phosphoribosyl)-5'-AMP + H2O in the intracellular. 1-(5-phospho-D-ribosyl)-AMP 1,6-hydrolase (EC 3.5.4.19), encoded by Mycch_2533.
- H2O + L-histidinal + NAD(+) <=> 2 H(+) + NADH(2-) + L-histidine zwitterion in the intracellular. L-histidinal:NAD+ oxidoreductase (EC 1.1.1.23), encoded by Mycch_2526.
- H(+) + NADH(2-) + L-histidinal <=> L-histidinol(1+) + NAD(+) in the intracellular. L-Histidinol:NAD+ oxidoreductase (EC 1.1.1.23), encoded by Mycch_2526.

Genes: Mycch_1513, Mycch_4901, Mycch_3123, Mycch_2526, Mycch_1554, Mycch_0981, Mycch_2527, Mycch_4959, Mycch_2528, Mycch_2530, Mycch_2533, Mycch_3124, Mycch_2532, Mycch_2529